B_producta (DriesClose/Validation-PaRMMoSaHN): (4R)-carveol and (4R)-dihydrocarveol degradation
Organism: an organism or community that the file does not name
3 reactions and 1 gene.

reaction | equation | compartment | EC | gene rule | PMID
4-isopropenyl-7-methyloxepan-2-one lactonohydrolase | H2O + (4S,7R)-4-Isopropenyl-7-methyl-2-oxo-oxepanone → H+ + (3S)-6-Hydroxy-3-isopropenyl-heptanoate | cytosol | 3.1.1.83 | OCPOBL_00230 | -
7-isopropyl-4-methyloxepan-2-one lactonohydrolase | H2O + 7-Isopropyl-4-methyloxepan-2-one → 6-Hydroxy-3,7-dimethyloctanoate | cytosol | 3.1.1.83 | OCPOBL_00230 | -
7-isopropyl-4-methyloxepan-2-one lactonohydrolase | H2O + Mentholactone → 6-Hydroxy-3,7-dimethyloctanoate | cytosol | 3.1.1.83 | OCPOBL_00230 | -